model_alt (HerbertYao/algal-pcFBA): Arginine and proline metabolism
Organism: Chlamydomonas reinhardtii
34 reactions and 27 genes.

reaction | equation | compartment | EC | gene rule | PMID
AAAT: amino-acid N-acetyltransferase | Acetyl-CoA + L-Glutamate + 4.2735 enzyme_AAAT => N-Acetyl-L-glutamate + Coenzyme A + H+ + 4.2735 enzyme_AAAT_rev | cytosol | - | Cre02.g144800.t1.1 [Cre02.g144800] | -
GACT: glutamate N-acetyltransferase | N2-Acetyl-L-ornithine + L-Glutamate + 4.2735 enzyme_GACT <=> N-Acetyl-L-glutamate + L-Ornithine + 4.2735 enzyme_GACT_rev | cytosol | - | Cre16.g694850.t1.2 [Cre16.g694850] | -
AGK: acetylglutamate kinase | N-Acetyl-L-glutamate + ATP + 4.2735 enzyme_AGK => N-Acetyl-L-glutamyl 5-phosphate + ADP + 4.2735 enzyme_AGK_rev | cytosol | - | Cre01.g015000.t1.2 [Cre01.g015000] or Cre17.g705700.t1.2 [Cre17.g705700] | -
AGGPR: N-acetyl-gamma-glutamyl-phosphate reductase | N-Acetyl-L-glutamyl 5-phosphate + H+ + Nicotinamide adenine dinucleotide phosphate - reduced + 4.2735 enzyme_AGGPR => N-Acetyl-L-glutamate 5-semialdehyde + Nicotinamide adenine dinucleotide phosphate + Phosphate + 4.2735 enzyme_AGGPR_rev | cytosol | - | Cre03.g146187.t1.1 [Cre03.g146187] | -
AOTA: acetylornithine transaminase | N-Acetyl-L-glutamate 5-semialdehyde + L-Glutamate + 4.2735 enzyme_AOTA <=> N2-Acetyl-L-ornithine + 2-Oxoglutarate + 4.2735 enzyme_AOTA_rev | cytosol | - | Cre06.g278163.t1.1 [Cre06.g278163] | -
AODAA: acetylornithine deacetylase aminoacylase | N2-Acetyl-L-ornithine + H2O + 4.2735 enzyme_AODAA => Acetate + L-Ornithine + 4.2735 enzyme_AODAA_rev | cytosol | - | Cre02.g105500.t1.2 [Cre02.g105500] | -
OCT: ornithine carbamoyltransferase | Carbamoyl phosphate + L-Ornithine + 4.2735 enzyme_OCT <=> L-Citrulline + Phosphate + 4.2735 enzyme_OCT_rev | cytosol | 2.1.3.3 | Cre12.g489700.t1.2 [Cre12.g489700] | -
ARGSS: argininosuccinate synthase | L-Aspartate + ATP + L-Citrulline + 4.2735 enzyme_ARGSS => AMP + N(omega)-(L-Arginino)succinate + 2 H+ + Diphosphate + 4.2735 enzyme_ARGSS_rev | cytosol | 6.3.4.5 | Cre09.g416050.t1.2 [Cre09.g416050] | -
ARGSL: argininosuccinate lyase | N(omega)-(L-Arginino)succinate + 4.2735 enzyme_ARGSL <=> L-Arginine + Fumarate + 4.2735 enzyme_ARGSL_rev | cytosol | 4.3.2.1 | Cre01.g021251.t1.1 [Cre01.g021251] | -
ARGDI: arginine deiminase | L-Arginine + H+ + H2O + 4.2735 enzyme_ARGDI => L-Citrulline + Ammonium + 4.2735 enzyme_ARGDI_rev | cytosol | 3.5.3.6 | Cre08.g360350.t1.1 [Cre08.g360350] | -
ARGT: arginine---tRNA ligase | L-Arginine + ATP + tRNA(Arg) + 4.2735 enzyme_ARGT => AMP + L-Arginyl-tRNA(Arg) + H+ + Diphosphate + 4.2735 enzyme_ARGT_rev | cytosol | - | Cre03.g143887.t1.1 [Cre03.g143887] | -
ARGTAH: arginine-tRNA aminoacylhydrolase | L-Arginyl-tRNA(Arg) + H2O + 4.2735 enzyme_ARGTAH => L-Arginine + tRNA(Arg) + 4.2735 enzyme_ARGTAH_rev | cytosol | - | Cre17.g747297.t1.1 [Cre17.g747297] or Cre02.g076600.t1.2 [Cre02.g076600] | -
NOS: nitric-oxide synthase | L-Arginine + Nicotinamide adenine dinucleotide phosphate - reduced + O2 + 4.2735 enzyme_NOS => L-Citrulline + 2 H+ + Nicotinamide adenine dinucleotide phosphate + Nitric oxide + 4.2735 enzyme_NOS_rev | cytosol | 1.14.13.39 | Cre09.g400550.t1.2 [Cre09.g400550] | -
NOS1: L-Arginine,NADPH:oxygen oxidoreductase (N-(omega)-hydroxyarginine-forming) | L-Arginine + H+ + Nicotinamide adenine dinucleotide phosphate - reduced + O2 + 4.2735 enzyme_NOS1 => H2O + Nicotinamide adenine dinucleotide phosphate + N-(omega)-Hydroxyarginine + 4.2735 enzyme_NOS1_rev | cytosol | 1.14.13.39 | Cre09.g400550.t1.2 [Cre09.g400550] | -
NOS2: N-(omega)-Hydroxyarginine,NADPH:oxygen oxidoreductase (nitric-oxide-forming) | H+ + Nicotinamide adenine dinucleotide phosphate - reduced + 2 N-(omega)-Hydroxyarginine + 2 O2 + 4.2735 enzyme_NOS2 => 2 L-Citrulline + 2 H2O + Nicotinamide adenine dinucleotide phosphate + 2 Nitric oxide + 4.2735 enzyme_NOS2_rev | cytosol | 1.14.13.39 | Cre09.g400550.t1.2 [Cre09.g400550] | -
AABHH: alpha-Aminobutyryl histidine hydrolase | 4-Aminobutanoate + L-Histidine + 4.2735 enzyme_AABHH => H2O + Homocarnosine + 4.2735 enzyme_AABHH_rev | cytosol | 3.4.13.18, 3.4.13.20, 3.4.13.3 | Cre13.g607000.t1.2 [Cre13.g607000] | -
G5DHm: glutamate-5-semialdehyde dehydrogenase, mitochondria | L-Glutamate 5-phosphate [mitochondria] + H+ [mitochondria] + Nicotinamide adenine dinucleotide phosphate - reduced [mitochondria] + 4.2735 enzyme_G5DHm [cytosol] => L-Glutamate 5-semialdehyde [mitochondria] + Nicotinamide adenine dinucleotide phosphate [mitochondria] + Phosphate [mitochondria] + 4.2735 enzyme_G5DHm_rev [cytosol] | several | - | Cre03.g146527.t1.1 [Cre03.g146527] | -
LGGSOR: L-glutamate gamma-semialdehyde:NAD+ oxidoreductase | L-Glutamate 5-semialdehyde [mitochondria] + H2O [mitochondria] + Nicotinamide adenine dinucleotide [mitochondria] + 4.2735 enzyme_LGGSOR [cytosol] <=> L-Glutamate [mitochondria] + 2 H+ [mitochondria] + Nicotinamide adenine dinucleotide - reduced [mitochondria] + 4.2735 enzyme_LGGSOR_rev [cytosol] | several | - | Cre12.g520350.t1.2 [Cre12.g520350] | -
AOTAm: acetylornithine transaminase, mitochondria | N-Acetyl-L-glutamate 5-semialdehyde [mitochondria] + L-Glutamate [mitochondria] + 4.2735 enzyme_AOTAm [cytosol] <=> N2-Acetyl-L-ornithine [mitochondria] + 2-Oxoglutarate [mitochondria] + 4.2735 enzyme_AOTAm_rev [cytosol] | several | - | Cre06.g278163.t1.1 [Cre06.g278163] | -
ORNTArm: L-Ornithine:2-oxo-acid aminotransferase | 2-Oxoglutarate [mitochondria] + L-Ornithine [mitochondria] + 4.2735 enzyme_ORNTArm [cytosol] => L-Glutamate 5-semialdehyde [mitochondria] + L-Glutamate [mitochondria] + 4.2735 enzyme_ORNTArm_rev [cytosol] | several | 2.6.1.13 | Cre11.g474800.t1.2 [Cre11.g474800] | -
GDHm: glutamate dehydrogenase, mitochondria | L-Glutamate [mitochondria] + H2O [mitochondria] + Nicotinamide adenine dinucleotide [mitochondria] + 4.2735 enzyme_GDHm [cytosol] => 2-Oxoglutarate [mitochondria] + H+ [mitochondria] + Nicotinamide adenine dinucleotide - reduced [mitochondria] + Ammonium [mitochondria] + 4.2735 enzyme_GDHm_rev [cytosol] | several | 1.4.1.2, 1.4.1.3, 1.4.1.4 | Cre05.g232150.t1.2 [Cre05.g232150] or Cre09.g388800.t1.2 [Cre09.g388800] | -
G5DHx: glutamate-5-semialdehyde dehydrogenase, glyoxysome | L-Glutamate 5-phosphate [glyoxysome] + H+ [glyoxysome] + Nicotinamide adenine dinucleotide phosphate - reduced [glyoxysome] + 4.2735 enzyme_G5DHx [cytosol] => L-Glutamate 5-semialdehyde [glyoxysome] + Nicotinamide adenine dinucleotide phosphate [glyoxysome] + Phosphate [glyoxysome] + 4.2735 enzyme_G5DHx_rev [cytosol] | several | 1.2.1.41 | Cre03.g146527.t1.1 [Cre03.g146527] | -
THPOR: Trans-4-Hydroxy-L-proline:NADP+ 5-oxidoreductase | 2 H+ + Nicotinamide adenine dinucleotide phosphate - reduced + L-1-Pyrroline-3-hydroxy-5-carboxylate + 4.2735 enzyme_THPOR => trans-4-Hydroxy-L-proline (protein-linked) + Nicotinamide adenine dinucleotide phosphate + 4.2735 enzyme_THPOR_rev | cytosol | - | Cre03.g154550.t1.1 [Cre03.g154550] | -
P3H5COR: L-1-pyrroline-3-hydroxy-5-carboxylate:NAD+ oxidoreductase | 2 H2O + Nicotinamide adenine dinucleotide + L-1-Pyrroline-3-hydroxy-5-carboxylate + 4.2735 enzyme_P3H5COR => L-erythro-4-Hydroxyglutamate + H+ + Nicotinamide adenine dinucleotide - reduced + 4.2735 enzyme_P3H5COR_rev | cytosol | - | Cre12.g520350.t1.2 [Cre12.g520350] | -
OCTm: ornithine carbamoyltransferase, mitochondrial | Carbamoyl phosphate [mitochondria] + L-Ornithine [mitochondria] + 4.2735 enzyme_OCTm [cytosol] <=> L-Citrulline [mitochondria] + Phosphate [mitochondria] + 4.2735 enzyme_OCTm_rev [cytosol] | several | 2.1.3.3 | Cre12.g489700.t1.2 [Cre12.g489700] | -
GLU5K: glutamate 5-kinase | ATP + L-Glutamate + 4.2735 enzyme_GLU5K => ADP + L-Glutamate 5-phosphate + 4.2735 enzyme_GLU5K_rev | cytosol | 2.7.2.11 | Cre17.g705850.t1.2 [Cre17.g705850] | -
G5DH: glutamate-5-semialdehyde dehydrogenase | L-Glutamate 5-phosphate + H+ + Nicotinamide adenine dinucleotide phosphate - reduced + 4.2735 enzyme_G5DH => L-Glutamate 5-semialdehyde + Nicotinamide adenine dinucleotide phosphate + Phosphate + 4.2735 enzyme_G5DH_rev | cytosol | - | Cre03.g146527.t1.1 [Cre03.g146527] | -
GSC: Glutamate semialdehyde conversion | L-Glutamate 5-semialdehyde <=> 1-Pyrroline-5-carboxylate + H+ + H2O | cytosol | - | - | -
P5CR: pyrroline-5-carboxylate reductase | 1-Pyrroline-5-carboxylate + 2 H+ + Nicotinamide adenine dinucleotide phosphate - reduced + 4.2735 enzyme_P5CR => Nicotinamide adenine dinucleotide phosphate + L-Proline + 4.2735 enzyme_P5CR_rev | cytosol | 1.5.1.2 | Cre03.g154550.t1.1 [Cre03.g154550] | -
PROTL: proline---tRNA ligase | ATP + L-Proline + tRNA(Pro) + 4.2735 enzyme_PROTL => AMP + H+ + Diphosphate + L-Prolyl-tRNA(Pro) + 4.2735 enzyme_PROTL_rev | cytosol | - | Cre09.g406200.t1.2 [Cre09.g406200] or Cre10.g429100.t1.2 [Cre10.g429100] | -
PROTAH: proline-tRNA aminoacylhydrolase | H2O + L-Prolyl-tRNA(Pro) + 4.2735 enzyme_PROTAH => L-Proline + tRNA(Pro) + 4.2735 enzyme_PROTAH_rev | cytosol | - | Cre17.g747297.t1.1 [Cre17.g747297] or Cre02.g076600.t1.2 [Cre02.g076600] | -
PROOR: L-proline:quinone oxidoreductase | L-Proline [mitochondria] + Ubiquinone [mitochondria] + 4.2735 enzyme_PROOR [cytosol] <=> 1-Pyrroline-5-carboxylate [mitochondria] + H+ [mitochondria] + Ubiquinol [mitochondria] + 4.2735 enzyme_PROOR_rev [cytosol] | several | - | Cre01.g036850.t1.2 [Cre01.g036850] or Cre16.g648350.t1.1 [Cre16.g648350] | -
P5CRm: pyrroline-5-carboxylate reductase, mitochondria | 1-Pyrroline-5-carboxylate [mitochondria] + 2 H+ [mitochondria] + Nicotinamide adenine dinucleotide phosphate - reduced [mitochondria] + 4.2735 enzyme_P5CRm [cytosol] => Nicotinamide adenine dinucleotide phosphate [mitochondria] + L-Proline [mitochondria] + 4.2735 enzyme_P5CRm_rev [cytosol] | several | 1.5.1.2 | Cre03.g154550.t1.1 [Cre03.g154550] | -
PCOR: (S)-1-pyrroline-5-carboxylate:NAD+ oxidoreductase | 1-Pyrroline-5-carboxylate [mitochondria] + 2 H2O [mitochondria] + Nicotinamide adenine dinucleotide [mitochondria] + 4.2735 enzyme_PCOR [cytosol] => L-Glutamate [mitochondria] + H+ [mitochondria] + Nicotinamide adenine dinucleotide - reduced [mitochondria] + 4.2735 enzyme_PCOR_rev [cytosol] | several | - | Cre12.g520350.t1.2 [Cre12.g520350] | -